One subsystem of Cecum.out.p_ctg.gfa.seq.fa.len.circular.fa.045 (ParkinsonLab/ChickenGIT_modeling), a genome-scale metabolic model of an organism or community that the file does not name: 4 reactions and 1 gene.

1. D-fructose-1,6-bisphosphate D-glyceraldehyde-3-phosphate-lyase (glycerone-phosphate-forming), EC 4.1.2.13, 4.1.2.7
   D-fructose-1,6-bisphosphate ⇌ Glycerone-phosphate + Glyceraldehyde3-phosphate  (cytosol)
   Genes: Cecum_out_p_ctg_gfa_seq_fa_len_circular__1369585_1368743
   KEGG R01068; MetaNetX MNXR99459

2. Sedoheptulose 1,7-bisphosphate D-glyceraldehyde-3-phosphate-lyase, EC 4.1.2.13, 4.1.2.7
   Sedoheptulose 1,7-bisphosphate ⇌ Glycerone-phosphate + D-Erythrose4-phosphate  (cytosol)
   Genes: Cecum_out_p_ctg_gfa_seq_fa_len_circular__1369585_1368743
   KEGG R01829; MetaNetX MNXR99461

3. D-Fructose 1-phosphate D-glyceraldehyde-3-phosphate-lyase, EC 4.1.2.13, 4.1.2.7
   D-fructose-1-phosphate ⇌ Glycerone-phosphate + D-Glyceraldehyde  (cytosol)
   Genes: Cecum_out_p_ctg_gfa_seq_fa_len_circular__1369585_1368743
   KEGG R02568; MetaNetX MNXR99460

4. beta-D-fructose-1,6-bisphosphate D-glyceraldehyde-3-phosphate-lyase (glycerone-phosphate-forming), EC 4.1.2.13, 4.1.2.7
   1,6-di-O-phosphonato-beta-D-fructofuranose ⇌ Glycerone-phosphate + Glyceraldehyde3-phosphate  (cytosol)
   Genes: Cecum_out_p_ctg_gfa_seq_fa_len_circular__1369585_1368743

Subsystem: sedoheptulose bisphosphate bypass